Gut microbiome atlas model msp_0473c: D-Glutamine and D-glutamate metabolism
Organism: [Clostridium] sp. 2789STDY5834874 & sp. 2789STDY5608885 (metagenomic species pangenome msp_0473c)
3 reactions.
The model file names no subsystems; reactions are grouped by the subsystem or pathway that their identifiers have in BiGG, VMH, KEGG or MetaCyc, so a group may be only a fragment of its pathway.

- L-Glutamate <-> D-Glutamate in the cytosol. L-Glutamate racemase (EC 5.1.1.3), no gene assigned.
- ATP + D-Glutamate + UDP-N-acetylmuramoyl-L-alanine -> ADP + Phosphate + H+ + UDP-N-acetylmuramoyl-L-alanyl-D-glutamate in the cytosol. UDP-N-acetylmuramoyl-L-alanine:D-glutamate ligase(ADP-forming) (EC 6.3.2.9), no gene assigned.
- ATP + L-Alanine + UDP-MurNAc -> ADP + Phosphate + H+ + UDP-N-acetylmuramoyl-L-alanine in the cytosol. UDP-N-acetylmuramate:L-alanine ligase (ADP-forming) (EC 6.3.2.8), no gene assigned.